A KEGG organism pathway
Organism: Janthinobacterium lividum (Prokaryotes > Bacteria > Betaproteobacteria > Janthinobacterium)
Projected from a reference pathway through KEGG orthologs, so not all of it need apply to this organism.

Reaction sequence 1
(1) Pyruvate => (S)-2-Acetolactate. (S)-2-Acetolactate + CO2 <=> 2 Pyruvate (R00226, EC 2.2.1.6). Catalysed by acetolactate synthase I/II/III large subunit: ilvB (G3257_04390), G3257_05740, G3257_21490; acetolactate synthase I/III small subunit: ilvN (G3257_21485).
(2) (S)-2-Acetolactate <=> 3-Hydroxy-3-methyl-2-oxobutanoic acid (R05071, EC 1.1.1.86). Catalysed by ketol-acid reductoisomerase: ilvC (G3257_21480).
(3) 3-Hydroxy-3-methyl-2-oxobutanoic acid => (R)-2,3-Dihydroxy-3-methylbutanoate. (R)-2,3-Dihydroxy-3-methylbutanoate + NADP+ <=> 3-Hydroxy-3-methyl-2-oxobutanoic acid + NADPH + H+ (R04440, EC 1.1.1.86). Catalysed by ketol-acid reductoisomerase: ilvC.
* Alternative to steps 2-3: (S)-2-Acetolactate => (R)-2,3-Dihydroxy-3-methylbutanoate. (R)-2,3-Dihydroxy-3-methylbutanoate + NADP+ <=> (S)-2-Acetolactate + NADPH + H+ (R04439, EC 1.1.1.86). Catalysed by ketol-acid reductoisomerase: ilvC.
(4) (R)-2,3-Dihydroxy-3-methylbutanoate => 3-Methyl-2-oxobutanoic acid. (R)-2,3-Dihydroxy-3-methylbutanoate <=> 3-Methyl-2-oxobutanoic acid + H2O (R04441, EC 4.2.1.9). Catalysed by dihydroxy-acid dehydratase: ilvD (G3257_24300).
(5) 3-Methyl-2-oxobutanoic acid <=> L-Valine. L-Valine + 2-Oxoglutarate <=> 3-Methyl-2-oxobutanoic acid + L-Glutamate (R01214, EC 2.6.1.42). Catalysed by branched-chain amino acid aminotransferase: G3257_12665.
(6) New starting compound: 2-Oxobutanoate => (S)-2-Aceto-2-hydroxybutanoate. Pyruvate + 2-Oxobutanoate <=> (S)-2-Aceto-2-hydroxybutanoate + CO2 (R08648, EC 2.2.1.6). Catalysed by acetolactate synthase I/II/III large subunit: ilvB, G3257_05740, G3257_21490; acetolactate synthase I/III small subunit: ilvN.
(7) (S)-2-Aceto-2-hydroxybutanoate <=> (R)-3-Hydroxy-3-methyl-2-oxopentanoate (R05069, EC 1.1.1.86). Catalysed by ketol-acid reductoisomerase: ilvC.
(8) (R)-3-Hydroxy-3-methyl-2-oxopentanoate => (R)-2,3-Dihydroxy-3-methylpentanoate. (R)-2,3-Dihydroxy-3-methylpentanoate + NADP+ <=> (R)-3-Hydroxy-3-methyl-2-oxopentanoate + NADPH + H+ (R05068, EC 1.1.1.86). Catalysed by ketol-acid reductoisomerase: ilvC.
(9) (R)-2,3-Dihydroxy-3-methylpentanoate => (S)-3-Methyl-2-oxopentanoic acid. (R)-2,3-Dihydroxy-3-methylpentanoate <=> (S)-3-Methyl-2-oxopentanoic acid + H2O (R05070, EC 4.2.1.9). Catalysed by dihydroxy-acid dehydratase: ilvD.
(10) (S)-3-Methyl-2-oxopentanoic acid <=> L-Isoleucine. L-Isoleucine + 2-Oxoglutarate <=> (S)-3-Methyl-2-oxopentanoic acid + L-Glutamate (R02199, EC 2.6.1.42). Catalysed by branched-chain amino acid aminotransferase: G3257_12665.

Reaction sequence 2
(1) L-Aspartate => 4-Phospho-L-aspartate. ATP + L-Aspartate <=> ADP + 4-Phospho-L-aspartate (R00480, EC 2.7.2.4). Catalysed by aspartate kinase: G3257_11365.
(2) 4-Phospho-L-aspartate => L-Aspartate 4-semialdehyde. L-Aspartate 4-semialdehyde + Orthophosphate + NADP+ <=> 4-Phospho-L-aspartate + NADPH + H+ (R02291, EC 1.2.1.11). Catalysed by aspartate-semialdehyde dehydrogenase: asd (G3257_22650).
(3) L-Aspartate 4-semialdehyde => (2S,4S)-4-Hydroxy-2,3,4,5-tetrahydrodipicolinate. L-Aspartate 4-semialdehyde + Pyruvate <=> (2S,4S)-4-Hydroxy-2,3,4,5-tetrahydrodipicolinate + H2O (R10147, EC 4.3.3.7). Catalysed by 4-hydroxy-tetrahydrodipicolinate synthase: G3257_22970, dapA (G3257_26030).
(4) (2S,4S)-4-Hydroxy-2,3,4,5-tetrahydrodipicolinate => 2,3,4,5-Tetrahydrodipicolinate. 2,3,4,5-Tetrahydrodipicolinate + NAD+ + H2O <=> (2S,4S)-4-Hydroxy-2,3,4,5-tetrahydrodipicolinate + NADH + H+ (R04198, EC 1.17.1.8). Catalysed by 4-hydroxy-tetrahydrodipicolinate reductase: dapB (G3257_27515). Alternatively: 2,3,4,5-Tetrahydrodipicolinate + NADP+ + H2O <=> (2S,4S)-4-Hydroxy-2,3,4,5-tetrahydrodipicolinate + NADPH + H+ (R04199, EC 1.17.1.8). Catalysed by 4-hydroxy-tetrahydrodipicolinate reductase: dapB.
(5) 2,3,4,5-Tetrahydrodipicolinate => N-Succinyl-2-L-amino-6-oxoheptanedioate. Succinyl-CoA + 2,3,4,5-Tetrahydrodipicolinate + H2O <=> CoA + N-Succinyl-2-L-amino-6-oxoheptanedioate (R04365, EC 2.3.1.117). Catalysed by 2,3,4,5-tetrahydropyridine-2,6-dicarboxylate N-succinyltransferase: dapD (G3257_20960).
(6) N-Succinyl-2-L-amino-6-oxoheptanedioate => N-Succinyl-LL-2,6-diaminoheptanedioate. N-Succinyl-LL-2,6-diaminoheptanedioate + 2-Oxoglutarate <=> N-Succinyl-2-L-amino-6-oxoheptanedioate + L-Glutamate (R04475, EC 2.6.1.17). Catalysed by N-succinyldiaminopimelate aminotransferase: G3257_20955.
(7) N-Succinyl-LL-2,6-diaminoheptanedioate => LL-2,6-Diaminoheptanedioate. N-Succinyl-LL-2,6-diaminoheptanedioate + H2O <=> Succinate + LL-2,6-Diaminoheptanedioate (R02734, EC 3.5.1.18). Catalysed by succinyl-diaminopimelate desuccinylase: G3257_06285, dapE (G3257_20975).
(8) LL-2,6-Diaminoheptanedioate <=> meso-2,6-Diaminoheptanedioate (R02735, EC 5.1.1.7). Catalysed by diaminopimelate epimerase: dapF (G3257_02650).
(9) meso-2,6-Diaminoheptanedioate => L-Lysine. meso-2,6-Diaminoheptanedioate <=> L-Lysine + CO2 (R00451, EC 4.1.1.20). Catalysed by diaminopimelate decarboxylase: lysA (G3257_10825).

Reaction sequence 3
(1) 5-Phospho-alpha-D-ribose 1-diphosphate => 1-(5-Phospho-D-ribosyl)-ATP. 1-(5-Phospho-D-ribosyl)-ATP + Diphosphate <=> ATP + 5-Phospho-alpha-D-ribose 1-diphosphate (R01071, EC 2.4.2.17). Catalysed by ATP phosphoribosyltransferase: G3257_00570; ATP phosphoribosyltransferase regulatory subunit: G3257_21910.
(2) 1-(5-Phospho-D-ribosyl)-ATP => Phosphoribosyl-AMP. 1-(5-Phospho-D-ribosyl)-ATP + H2O <=> Phosphoribosyl-AMP + Diphosphate (R04035, EC 3.6.1.31). Catalysed by phosphoribosyl-ATP pyrophosphohydrolase: G3257_00525.
(3) Phosphoribosyl-AMP => 5-(5-Phospho-D-ribosylaminoformimino)-1-(5-phosphoribosyl)-imidazole-4-carboxamide. Phosphoribosyl-AMP + H2O <=> 5-(5-Phospho-D-ribosylaminoformimino)-1-(5-phosphoribosyl)-imidazole-4-carboxamide (R04037, EC 3.5.4.19). Catalysed by phosphoribosyl-AMP cyclohydrolase: hisI (G3257_00530).
(4) 5-(5-Phospho-D-ribosylaminoformimino)-1-(5-phosphoribosyl)-imidazole-4-carboxamide <=> N-(5'-Phospho-D-1'-ribulosylformimino)-5-amino-1-(5''-phospho-D-ribosyl)-4-imidazolecarboxamide (R04640, EC 5.3.1.16). Catalysed by phosphoribosylformimino-5-aminoimidazole carboxamide ribotide isomerase: hisA (G3257_00540).
(5) N-(5'-Phospho-D-1'-ribulosylformimino)-5-amino-1-(5''-phospho-D-ribosyl)-4-imidazolecarboxamide => D-erythro-1-(Imidazol-4-yl)glycerol 3-phosphate. N-(5'-Phospho-D-1'-ribulosylformimino)-5-amino-1-(5''-phospho-D-ribosyl)-4-imidazolecarboxamide + L-Glutamine <=> D-erythro-1-(Imidazol-4-yl)glycerol 3-phosphate + 1-(5'-Phosphoribosyl)-5-amino-4-imidazolecarboxamide + L-Glutamate (R04558, EC 4.3.2.10). Catalysed by imidazole glycerol-phosphate synthase subunit HisF: hisF (G3257_00535); imidazole glycerol-phosphate synthase subunit HisH: hisH (G3257_00545).
(6) D-erythro-1-(Imidazol-4-yl)glycerol 3-phosphate => 3-(Imidazol-4-yl)-2-oxopropyl phosphate. D-erythro-1-(Imidazol-4-yl)glycerol 3-phosphate <=> 3-(Imidazol-4-yl)-2-oxopropyl phosphate + H2O (R03457, EC 4.2.1.19). Catalysed by imidazoleglycerol-phosphate dehydratase: hisB (G3257_00550).
(7) 3-(Imidazol-4-yl)-2-oxopropyl phosphate => L-Histidinol phosphate. L-Histidinol phosphate + 2-Oxoglutarate <=> 3-(Imidazol-4-yl)-2-oxopropyl phosphate + L-Glutamate (R03243, EC 2.6.1.9). Catalysed by histidinol-phosphate aminotransferase: G3257_00555, G3257_07815, G3257_10380.
(8) L-Histidinol phosphate => L-Histidinol. L-Histidinol phosphate + H2O <=> L-Histidinol + Orthophosphate (R03013, EC 3.1.3.15). Catalysed by histidinol-phosphatase: G3257_27035.
(9) L-Histidinol => L-Histidinal. L-Histidinol + NAD+ <=> L-Histidinal + NADH + H+ (R03012, EC 1.1.1.23). Catalysed by histidinol dehydrogenase: hisD (G3257_00565).
(10) L-Histidinal => L-Histidine. L-Histidinal + H2O + NAD+ <=> L-Histidine + NADH + H+ (R01163, EC 1.1.1.23). Catalysed by histidinol dehydrogenase: hisD.

Reaction sequence 4
(1) Phosphoenolpyruvate + D-Erythrose 4-phosphate => 2-Dehydro-3-deoxy-D-arabino-heptonate 7-phosphate. Phosphoenolpyruvate + D-Erythrose 4-phosphate + H2O <=> 2-Dehydro-3-deoxy-D-arabino-heptonate 7-phosphate + Orthophosphate (R01826, EC 2.5.1.54). Catalysed by 3-deoxy-7-phosphoheptulonate synthase: aroG (G3257_06685), G3257_25105.
(2) 2-Dehydro-3-deoxy-D-arabino-heptonate 7-phosphate => 3-Dehydroquinate. 2-Dehydro-3-deoxy-D-arabino-heptonate 7-phosphate <=> 3-Dehydroquinate + Orthophosphate (R03083, EC 4.2.3.4). Catalysed by shikimate kinase / 3-dehydroquinate synthase: aroB (G3257_03335).
(3) 3-Dehydroquinate => 3-Dehydroshikimate. 3-Dehydroquinate <=> 3-Dehydroshikimate + H2O (R03084, EC 4.2.1.10). Catalysed by 3-dehydroquinate dehydratase II: aroQ (G3257_25755).
(4) 3-Dehydroshikimate => Shikimate. Shikimate + NADP+ <=> 3-Dehydroshikimate + NADPH + H+ (R02413, EC 1.1.1.25). Catalysed by shikimate dehydrogenase: aroE (G3257_25715).
(5) Shikimate => Shikimate 3-phosphate. ATP + Shikimate <=> ADP + Shikimate 3-phosphate (R02412, EC 2.7.1.71). Catalysed by shikimate kinase / 3-dehydroquinate synthase: aroB.
(6) Shikimate 3-phosphate => 5-O-(1-Carboxyvinyl)-3-phosphoshikimate. Phosphoenolpyruvate + Shikimate 3-phosphate <=> Orthophosphate + 5-O-(1-Carboxyvinyl)-3-phosphoshikimate (R03460, EC 2.5.1.19). Catalysed by 3-phosphoshikimate 1-carboxyvinyltransferase: aroA (G3257_07825).
(7) 5-O-(1-Carboxyvinyl)-3-phosphoshikimate => Chorismate. 5-O-(1-Carboxyvinyl)-3-phosphoshikimate <=> Chorismate + Orthophosphate (R01714, EC 4.2.3.5). Catalysed by chorismate synthase: aroC (G3257_17930).

Reaction sequence 5
(1) Chorismate => Anthranilate. Chorismate + Ammonia <=> Anthranilate + Pyruvate + H2O (R00985, EC 4.1.3.27). Catalysed by anthranilate synthase component I: G3257_04630; anthranilate synthase component II: G3257_04625. Alternatively: Chorismate + L-Glutamine <=> Anthranilate + Pyruvate + L-Glutamate (R00986, EC 4.1.3.27). Catalysed by anthranilate synthase component I: G3257_04630; anthranilate synthase component II: G3257_04625.
(2) Anthranilate => N-(5-Phospho-D-ribosyl)anthranilate. N-(5-Phospho-D-ribosyl)anthranilate + Diphosphate <=> Anthranilate + 5-Phospho-alpha-D-ribose 1-diphosphate (R01073, EC 2.4.2.18). Catalysed by anthranilate phosphoribosyltransferase: trpD (G3257_04620).
(3) N-(5-Phospho-D-ribosyl)anthranilate <=> 1-(2-Carboxyphenylamino)-1-deoxy-D-ribulose 5-phosphate (R03509, EC 5.3.1.24). Catalysed by phosphoribosylanthranilate isomerase: G3257_11705, G3257_22635.
(4) 1-(2-Carboxyphenylamino)-1-deoxy-D-ribulose 5-phosphate => Indoleglycerol phosphate. 1-(2-Carboxyphenylamino)-1-deoxy-D-ribulose 5-phosphate <=> Indoleglycerol phosphate + CO2 + H2O (R03508, EC 4.1.1.48). Catalysed by indole-3-glycerol phosphate synthase: trpC (G3257_04615).
(5) Indoleglycerol phosphate => L-Tryptophan. L-Serine + Indoleglycerol phosphate <=> L-Tryptophan + D-Glyceraldehyde 3-phosphate + H2O (R02722, EC 4.2.1.20). Catalysed by tryptophan synthase alpha chain: G3257_22625; tryptophan synthase beta chain: trpB (G3257_22630).

Reaction sequence 6
(1) Glycerone phosphate <=> D-Glyceraldehyde 3-phosphate. D-Glyceraldehyde 3-phosphate <=> Glycerone phosphate (R01015, EC 5.3.1.1). Catalysed by triosephosphate isomerase (TIM): G3257_21380.
(2) D-Glyceraldehyde 3-phosphate <=> 3-Phospho-D-glyceroyl phosphate. D-Glyceraldehyde 3-phosphate + Orthophosphate + NAD+ <=> 3-Phospho-D-glyceroyl phosphate + NADH + H+ (R01061, EC 1.2.1.12). Catalysed by glyceraldehyde 3-phosphate dehydrogenase (phosphorylating): gap (G3257_06645), gap (G3257_17360).
(3) 3-Phospho-D-glyceroyl phosphate <=> 3-Phospho-D-glycerate. ATP + 3-Phospho-D-glycerate <=> ADP + 3-Phospho-D-glyceroyl phosphate (R01512, EC 2.7.2.3). Catalysed by phosphoglycerate kinase: G3257_26870.
(4) 3-Phospho-D-glycerate <=> 2-Phospho-D-glycerate. 2-Phospho-D-glycerate <=> 3-Phospho-D-glycerate (R01518, EC 5.4.2.11). Catalysed by 2,3-bisphosphoglycerate-dependent phosphoglycerate mutase: gpmA (G3257_02510); 2,3-bisphosphoglycerate-dependent phosphoglycerate mutase: G3257_05135.
(5) 2-Phospho-D-glycerate <=> Phosphoenolpyruvate. 2-Phospho-D-glycerate <=> Phosphoenolpyruvate + H2O (R00658, EC 4.2.1.11). Catalysed by enolase 1/2/3: eno (G3257_23035).
(6) Phosphoenolpyruvate => Pyruvate. ATP + Pyruvate <=> ADP + Phosphoenolpyruvate (R00200, EC 2.7.1.40). Catalysed by pyruvate kinase: pyk (G3257_17355), pyk (G3257_26865).

Reaction sequence 7
(1) L-Aspartate => 4-Phospho-L-aspartate. Reaction R00480 (G3257_11365), as in step 1 of reaction sequence 2.
(2) 4-Phospho-L-aspartate => L-Aspartate 4-semialdehyde. Reaction R02291 (asd), as in step 2 of reaction sequence 2.
(3) L-Aspartate 4-semialdehyde => L-Homoserine. L-Homoserine + NAD+ <=> L-Aspartate 4-semialdehyde + NADH + H+ (R01773, EC 1.1.1.3). Catalysed by homoserine dehydrogenase: G3257_22425. Alternatively: L-Homoserine + NADP+ <=> L-Aspartate 4-semialdehyde + NADPH + H+ (R01775, EC 1.1.1.3). Catalysed by homoserine dehydrogenase: G3257_22425.
(4) L-Homoserine => O-Phospho-L-homoserine. ATP + L-Homoserine <=> ADP + O-Phospho-L-homoserine (R01771, EC 2.7.1.39). Catalysed by homoserine kinase type II: G3257_05285.
(5) O-Phospho-L-homoserine => L-Threonine. O-Phospho-L-homoserine + H2O <=> L-Threonine + Orthophosphate (R01466, EC 4.2.3.1). Catalysed by threonine synthase: G3257_15195.

Reaction sequence 8
(1) D-Fructose 6-phosphate + D-Glyceraldehyde 3-phosphate <=> D-Erythrose 4-phosphate + D-Xylulose 5-phosphate (R01067, EC 2.2.1.1). Catalysed by transketolase: tkt (G3257_06640), G3257_27380, G3257_27385.
(2) D-Erythrose 4-phosphate + D-Fructose 6-phosphate <=> Sedoheptulose 7-phosphate + D-Glyceraldehyde 3-phosphate. Sedoheptulose 7-phosphate + D-Glyceraldehyde 3-phosphate <=> D-Erythrose 4-phosphate + D-Fructose 6-phosphate (R08575, EC 2.2.1.2). Catalysed by transaldolase: tal (G3257_16475), tal (G3257_23395).
(3) Sedoheptulose 7-phosphate + D-Glyceraldehyde 3-phosphate <=> D-Ribose 5-phosphate + D-Xylulose 5-phosphate (R01641, EC 2.2.1.1). Catalysed by transketolase: tkt, G3257_27380, G3257_27385.
(4) D-Xylulose 5-phosphate <=> D-Ribulose 5-phosphate. D-Ribulose 5-phosphate <=> D-Xylulose 5-phosphate (R01529, EC 5.1.3.1). Catalysed by ribulose-phosphate 3-epimerase: rpe (G3257_04640).
(5) D-Ribulose 5-phosphate <=> D-Ribose 5-phosphate. D-Ribose 5-phosphate <=> D-Ribulose 5-phosphate (R01056, EC 5.3.1.6). Catalysed by ribose 5-phosphate isomerase A: rpiA (G3257_23210).

Reaction sequence 9
(1) 3-Phospho-D-glycerate <=> 3-Phosphonooxypyruvate. 3-Phospho-D-glycerate + NAD+ <=> 3-Phosphonooxypyruvate + NADH + H+ (R01513, EC 1.1.1.95). Catalysed by D-3-phosphoglycerate dehydrogenase / 2-oxoglutarate reductase: G3257_00260.
(2) 3-Phosphonooxypyruvate <=> O-Phospho-L-serine. O-Phospho-L-serine + 2-Oxoglutarate <=> 3-Phosphonooxypyruvate + L-Glutamate (R04173, EC 2.6.1.52). Catalysed by phosphoserine aminotransferase: serC (G3257_07805).
(3) O-Phospho-L-serine => L-Serine. O-Phospho-L-serine + H2O <=> L-Serine + Orthophosphate (R00582, EC 3.1.3.3). Catalysed by phosphoserine phosphatase: serB (G3257_18505).

Reaction sequence 10
(1) Chorismate <=> Prephenate (R01715, EC 5.4.99.5). Catalysed by chorismate mutase / prephenate dehydratase: pheA (G3257_07810).
(2) Prephenate => Phenylpyruvate. Prephenate <=> Phenylpyruvate + H2O + CO2 (R01373, EC 4.2.1.51). Catalysed by chorismate mutase / prephenate dehydratase: pheA.
(3) Phenylpyruvate => L-Phenylalanine. L-Phenylalanine + 2-Oxoglutarate <=> Phenylpyruvate + L-Glutamate (R00694, EC 2.6.1.57, 2.6.1.9). Catalysed by histidinol-phosphate aminotransferase: G3257_00555, G3257_07815, G3257_10380; aromatic-amino-acid transaminase: G3257_21805.

Reaction sequence 11
(1) Chorismate => Prephenate. Reaction R01715 (pheA), as in step 1 of reaction sequence 10.
(2) Prephenate => 3-(4-Hydroxyphenyl)pyruvate. Prephenate + NAD+ <=> 3-(4-Hydroxyphenyl)pyruvate + CO2 + NADH + H+ (R01728, EC 1.3.1.12). Catalysed by prephenate dehydrogenase: G3257_07820.
(3) 3-(4-Hydroxyphenyl)pyruvate => L-Tyrosine. L-Tyrosine + 2-Oxoglutarate <=> 3-(4-Hydroxyphenyl)pyruvate + L-Glutamate (R00734, EC 2.6.1.57, 2.6.1.9). Catalysed by histidinol-phosphate aminotransferase: G3257_00555, G3257_07815, G3257_10380; aromatic-amino-acid transaminase: G3257_21805.

Reaction sequence 12
(1) Oxaloacetate + Acetyl-CoA => Citrate. Citrate + CoA <=> Acetyl-CoA + H2O + Oxaloacetate (R00351, EC 2.3.3.1, 2.3.3.5). Catalysed by citrate synthase: G3257_15820, gltA (G3257_22100); 2-methylcitrate synthase: prpC (G3257_19195).
(2) Citrate => Isocitrate. Citrate <=> cis-Aconitate + H2O (R01325, EC 4.2.1.3). Catalysed by aconitate hydratase A / 2-methylisocitrate dehydratase: acnA (G3257_22150). Then: Isocitrate <=> cis-Aconitate + H2O (R01900, EC 4.2.1.3). Catalysed by aconitate hydratase A / 2-methylisocitrate dehydratase: acnA. Alternatively: Citrate <=> Isocitrate (R01324, EC 4.2.1.3). Catalysed by aconitate hydratase A / 2-methylisocitrate dehydratase: acnA.
(3) Isocitrate => 2-Oxoglutarate. Isocitrate + NADP+ <=> Oxalosuccinate + NADPH + H+ (R01899, EC 1.1.1.42). Catalysed by isocitrate dehydrogenase: icd (G3257_08495), G3257_17665. Then: Oxalosuccinate <=> 2-Oxoglutarate + CO2 (R00268, EC 1.1.1.42). Catalysed by isocitrate dehydrogenase: icd, G3257_17665. Alternatively: Isocitrate + NADP+ <=> 2-Oxoglutarate + CO2 + NADPH + H+ (R00267, EC 1.1.1.42). Catalysed by isocitrate dehydrogenase: icd, G3257_17665.

Reaction sequence 13
(1) L-Glutamate => L-Glutamyl 5-phosphate. ATP + L-Glutamate <=> ADP + L-Glutamyl 5-phosphate (R00239, EC 2.7.2.11). Catalysed by glutamate 5-kinase: G3257_06445.
(2) L-Glutamyl 5-phosphate => L-Glutamate 5-semialdehyde. L-Glutamate 5-semialdehyde + Orthophosphate + NADP+ <=> L-Glutamyl 5-phosphate + NADPH + H+ (R03313, EC 1.2.1.41). Catalysed by glutamate-5-semialdehyde dehydrogenase: G3257_27465.
(3) L-Glutamate 5-semialdehyde => (S)-1-Pyrroline-5-carboxylate. L-Glutamate 5-semialdehyde <=> (S)-1-Pyrroline-5-carboxylate + H2O (R03314). Non-enzymatic.
(4) (S)-1-Pyrroline-5-carboxylate => L-Proline. L-Proline + NADP+ <=> (S)-1-Pyrroline-5-carboxylate + NADPH + H+ (R01251, EC 1.5.1.2). Catalysed by pyrroline-5-carboxylate reductase: G3257_05420.

Reaction sequence 14
(1) Carbamoyl phosphate + L-Ornithine => L-Citrulline. Carbamoyl phosphate + L-Ornithine <=> Orthophosphate + L-Citrulline (R01398, EC 2.1.3.3). Catalysed by ornithine carbamoyltransferase: argF (G3257_08760).
(2) L-Citrulline + L-Aspartate => N-(L-Arginino)succinate. ATP + L-Citrulline + L-Aspartate <=> AMP + Diphosphate + N-(L-Arginino)succinate (R01954, EC 6.3.4.5). Catalysed by argininosuccinate synthase: G3257_08755.
(3) N-(L-Arginino)succinate => L-Arginine + Fumarate. N-(L-Arginino)succinate <=> Fumarate + L-Arginine (R01086, EC 4.3.2.1). Catalysed by argininosuccinate lyase: argH (G3257_26215).

Reaction sequence 15
(1) L-Serine => O-Acetyl-L-serine. L-Serine + Acetyl-CoA <=> O-Acetyl-L-serine + CoA (R00586, EC 2.3.1.30). Catalysed by serine O-acetyltransferase: G3257_04085, G3257_08305, cysE (G3257_11255), G3257_12065, cysE (G3257_19225), G3257_24930.
(2) O-Acetyl-L-serine + Hydrogen sulfide => L-Cysteine. O-Acetyl-L-serine + Hydrogen sulfide <=> L-Cysteine + Acetate (R00897, EC 2.5.1.47). Catalysed by cysteine synthase: cysK (G3257_26790).

Reaction sequence 16
(1) L-Serine + L-Homocysteine => L-Cystathionine. L-Serine + L-Homocysteine <=> L-Cystathionine + H2O (R01290, EC 4.2.1.22). Catalysed by cystathionine beta-synthase: G3257_19000.
(2) L-Cystathionine => L-Cysteine. L-Cystathionine + H2O <=> L-Cysteine + Ammonia + 2-Oxobutanoate (R01001, EC 4.4.1.1). Catalysed by cystathionine gamma-lyase: G3257_19005.

Reaction sequence 17 (genes listed for only part of it)
(1) L-Aspartate => 4-Phospho-L-aspartate. Reaction R00480 (G3257_11365), as in step 1 of reaction sequence 2.
(2) 4-Phospho-L-aspartate => L-Aspartate 4-semialdehyde. Reaction R02291 (asd), as in step 2 of reaction sequence 2.
(3) L-Aspartate 4-semialdehyde => L-Homoserine. Reaction R01773 (G3257_22425), as in step 3 of reaction sequence 7. Alternatively: Reaction R01775 (G3257_22425), as in step 3 of reaction sequence 7.
(4) L-Homoserine => O-Succinyl-L-homoserine. Succinyl-CoA + L-Homoserine <=> CoA + O-Succinyl-L-homoserine (R01777, EC 2.3.1.46). Catalysed by homoserine O-acetyltransferase/O-succinyltransferase: G3257_04760.
(5) O-Succinyl-L-homoserine => L-Cystathionine. Reaction R03260. No gene is listed for this step.
(6) From the product of step 3: L-Homoserine => O-Phospho-L-homoserine. Reaction R01771 (G3257_05285), as in step 4 of reaction sequence 7.
(7) O-Phospho-L-homoserine => L-Cystathionine. Reaction R13363. No gene is listed for this step.
(8) L-Cystathionine => L-Homocysteine. L-Cystathionine + H2O <=> L-Homocysteine + Ammonia + Pyruvate (R01286, EC 4.4.1.13). Catalysed by cysteine-S-conjugate beta-lyase: G3257_18540; cysteine-S-conjugate beta-lyase: G3257_19315.
(9) L-Homocysteine => L-Methionine. 5-Methyltetrahydrofolate + L-Homocysteine <=> Tetrahydrofolate + L-Methionine (R00946, EC 2.1.1.13). Catalysed by 5-methyltetrahydrofolate--homocysteine methyltransferase: metH (G3257_04970). Alternatively: 5-Methyltetrahydropteroyltri-L-glutamate + L-Homocysteine <=> Tetrahydropteroyltri-L-glutamate + L-Methionine (R04405, EC 2.1.1.14). Catalysed by 5-methyltetrahydropteroyltriglutamate--homocysteine methyltransferase: G3257_01350, metE (G3257_02010), metE (G3257_18850).

Reaction sequence 18 (genes listed for only part of it)
(1) L-Glutamate => N-Acetyl-L-glutamate. Acetyl-CoA + L-Glutamate <=> CoA + N-Acetyl-L-glutamate (R00259, EC 2.3.1.1). Catalysed by glutamate N-acetyltransferase / amino-acid N-acetyltransferase: argJ (G3257_05865); amino-acid N-acetyltransferase: argA (G3257_23190).
(2) N-Acetyl-L-glutamate => N-Acetyl-L-glutamate 5-phosphate. ATP + N-Acetyl-L-glutamate <=> ADP + N-Acetyl-L-glutamate 5-phosphate (R02649, EC 2.7.2.8). Catalysed by acetylglutamate kinase: argB (G3257_01755).
(3) N-Acetyl-L-glutamate 5-phosphate => N-Acetyl-L-glutamate 5-semialdehyde. N-Acetyl-L-glutamate 5-semialdehyde + Orthophosphate + NADP+ <=> N-Acetyl-L-glutamate 5-phosphate + NADPH + H+ (R03443, EC 1.2.1.38). Catalysed by N-acetyl-gamma-glutamyl-phosphate reductase: G3257_05095.
(4) N-Acetyl-L-glutamate 5-semialdehyde => N-Acetylornithine. Reaction R02283. No gene is listed for this step.
(5) N-Acetylornithine => L-Ornithine. N-Acetylornithine + L-Glutamate <=> L-Ornithine + N-Acetyl-L-glutamate (R02282, EC 2.3.1.35). Catalysed by glutamate N-acetyltransferase / amino-acid N-acetyltransferase: argJ.

Reaction sequence 19 (genes listed for only part of it)
(1) Pyruvate => (R)-2-Methylmalate. Reaction R07399. No gene is listed for this step.
(2) (R)-2-Methylmalate => 2-Methylmaleate. (R)-2-Methylmalate <=> 2-Methylmaleate + H2O (R03896, EC 4.2.1.35). Catalysed by 3-isopropylmalate/(R)-2-methylmalate dehydratase large subunit: leuC (G3257_22670); 3-isopropylmalate/(R)-2-methylmalate dehydratase small subunit: leuD (G3257_22660).
(3) 2-Methylmaleate => D-erythro-3-Methylmalate. 2-Methylmaleate + H2O <=> D-erythro-3-Methylmalate (R03898, EC 4.2.1.35). Catalysed by 3-isopropylmalate/(R)-2-methylmalate dehydratase large subunit: leuC; 3-isopropylmalate/(R)-2-methylmalate dehydratase small subunit: leuD.
(4) D-erythro-3-Methylmalate => 2-Oxobutanoate. 2-Oxobutanoate + CO2 + NADH + H+ <=> D-erythro-3-Methylmalate + NAD+ (R00994, EC 1.1.1.85). Catalysed by 3-isopropylmalate dehydrogenase: leuB (G3257_22655).

Reaction sequence 20 (genes listed for only part of it)
(1) D-Ribulose 5-phosphate + Formaldehyde <=> D-arabino-Hex-3-ulose 6-phosphate. Reaction R05338. No gene is listed for this step.
(2) D-arabino-Hex-3-ulose 6-phosphate <=> D-Fructose 6-phosphate. Reaction R05339. No gene is listed for this step.
(3) D-Fructose 6-phosphate <=> D-Fructose 1,6-bisphosphate. ATP + D-Fructose 6-phosphate <=> ADP + D-Fructose 1,6-bisphosphate (R00756, EC 2.7.1.11). Catalysed by ATP-dependent phosphofructokinase / diphosphate-dependent phosphofructokinase: G3257_27000.
(4) D-Fructose 1,6-bisphosphate <=> D-Glyceraldehyde 3-phosphate. D-Fructose 1,6-bisphosphate <=> Glycerone phosphate + D-Glyceraldehyde 3-phosphate (R01068, EC 4.1.2.13). Catalysed by fructose-bisphosphate aldolase, class II: G3257_26860.

Further reactions
* L-Threonine => 2-Oxobutanoate. L-Threonine <=> 2-Oxobutanoate + Ammonia (R00996, EC 4.3.1.19). Catalysed by threonine dehydratase: ilvA (G3257_03670); L-serine/L-threonine ammonia-lyase: G3257_20125.
* L-Methionine => S-Adenosyl-L-methionine. Orthophosphate + Diphosphate + S-Adenosyl-L-methionine <=> ATP + L-Methionine + H2O (R00177, EC 2.5.1.6). Catalysed by S-adenosylmethionine synthetase: G3257_02665.
* S-Adenosyl-L-homocysteine => S-Ribosyl-L-homocysteine. S-Adenosyl-L-homocysteine + H2O <=> S-Ribosyl-L-homocysteine + Adenine (R00194, EC 3.2.2.9). Catalysed by adenosylhomocysteine nucleosidase: G3257_01460.
* Prephenate => L-Arogenate. Oxaloacetate + L-Arogenate <=> L-Aspartate + Prephenate (R01731, EC 2.6.1.57). Catalysed by aromatic-amino-acid transaminase: G3257_21805.
* L-Arogenate => L-Phenylalanine. L-Arogenate <=> L-Phenylalanine + H2O + CO2 (R00691, EC 4.2.1.51). Catalysed by chorismate mutase / prephenate dehydratase: pheA.
* D-Ribose 5-phosphate => 5-Phospho-alpha-D-ribose 1-diphosphate. ATP + D-Ribose 5-phosphate <=> AMP + 5-Phospho-alpha-D-ribose 1-diphosphate (R01049, EC 2.7.6.1). Catalysed by ribose-phosphate pyrophosphokinase: G3257_03405.
* 3-Methyl-2-oxobutanoic acid => alpha-Isopropylmalate. alpha-Isopropylmalate + CoA <=> Acetyl-CoA + 3-Methyl-2-oxobutanoic acid + H2O (R01213, EC 2.3.3.13). Catalysed by 2-isopropylmalate synthase: leuA (G3257_12455), G3257_21450.
* alpha-Isopropylmalate => (2R,3S)-3-Isopropylmalate. (2R,3S)-3-Isopropylmalate <=> alpha-Isopropylmalate (R10170, EC 4.2.1.33). Catalysed by 3-isopropylmalate/(R)-2-methylmalate dehydratase large subunit: leuC; 3-isopropylmalate/(R)-2-methylmalate dehydratase small subunit: leuD.
* (2R,3S)-3-Isopropylmalate => 4-Methyl-2-oxopentanoate. (2R,3S)-3-Isopropylmalate + NAD+ <=> 4-Methyl-2-oxopentanoate + CO2 + NADH + H+ (R10052, EC 1.1.1.85). Catalysed by 3-isopropylmalate dehydrogenase: leuB.
* L-Aspartate => L-Alanine. L-Aspartate <=> L-Alanine + CO2 (R00397, EC 4.1.1.12). Catalysed by aspartate 4-decarboxylase: G3257_11780.
* L-Aspartate => L-Asparagine. ATP + L-Aspartate + L-Glutamine + H2O <=> AMP + Diphosphate + L-Asparagine + L-Glutamate (R00578, EC 6.3.5.4). Catalysed by asparagine synthase (glutamine-hydrolysing): asnB (G3257_08330).
* L-Glutamate => L-Glutamine. ATP + L-Glutamate + Ammonia <=> ADP + Orthophosphate + L-Glutamine (R00253, EC 6.3.1.2). Catalysed by glutamine synthetase: G3257_27080.
* L-Glutamine => L-Glutamate. 2 L-Glutamate + NADP+ <=> L-Glutamine + 2-Oxoglutarate + NADPH + H+ (R00114, EC 1.4.1.13). Catalysed by glutamate synthase (NADPH) large chain: G3257_00630; glutamate synthase (NADPH) small chain: G3257_00625.
* Glycine <=> L-Serine. 5,10-Methylenetetrahydrofolate + Glycine + H2O <=> Tetrahydrofolate + L-Serine (R00945, EC 2.1.2.1). Catalysed by glycine hydroxymethyltransferase: G3257_09075.
* L-Serine => Pyruvate. L-Serine <=> Pyruvate + Ammonia (R00220, EC 4.3.1.17, 4.3.1.19). Catalysed by L-serine dehydratase: G3257_15185; threonine dehydratase: ilvA; L-serine/L-threonine ammonia-lyase: G3257_20125.
* 2-Oxoglutarate <=> L-Glutamate. L-Alanine + 2-Oxoglutarate <=> Pyruvate + L-Glutamate (R00258, EC 2.6.1.2). Catalysed by alanine-synthesizing transaminase: G3257_22430.
* (S)-1-Pyrroline-5-carboxylate => L-Proline. L-Proline + NAD+ <=> (S)-1-Pyrroline-5-carboxylate + NADH + H+ (R01248, EC 1.5.1.2). Catalysed by pyrroline-5-carboxylate reductase: G3257_05420.
* O-Phospho-L-serine => L-Cysteine. O-Phospho-L-serine + Hydrogen sulfide <=> L-Cysteine + Orthophosphate (R07274, EC 2.5.1.47). Catalysed by cysteine synthase: cysK.
* O-Acetyl-L-serine => S-Sulfo-L-cysteine. O-Acetyl-L-serine + Thiosulfate <=> S-Sulfo-L-cysteine + Acetate (R03132, EC 2.5.1.144). Catalysed by S-sulfo-L-cysteine synthase (O-acetyl-L-serine-dependent): cysM (G3257_07890).
* L-Histidinol => L-Histidine. L-Histidinol + 2 NAD+ + H2O <=> L-Histidine + 2 NADH + 2 H+ (R01158, EC 1.1.1.23). Catalysed by histidinol dehydrogenase: hisD.
* L-Leucine <=> 4-Methyl-2-oxopentanoate. L-Leucine + 2-Oxoglutarate <=> 4-Methyl-2-oxopentanoate + L-Glutamate (R01090, EC 2.6.1.42). Catalysed by branched-chain amino acid aminotransferase: G3257_12665.

This pathway is Biosynthesis of amino acids - Janthinobacterium lividum.
KEGG pathway jlv01230
Class: Pathway map

This map presents a modular architecture of the biosynthesis pathways of twenty amino acids, which may be viewed as consisting of the core part and its extensions. The core part is the KEGG module for conversion of three-carbon compounds from glyceraldehyde-3P to pyruvate, together with the pathways around serine and glycine. This KEGG module is the most conserved one in the KEGG MODULE database and is found in almost all the completely sequenced genomes. The extensions are the pathways containing the reaction modules RM001, RM033, RM032, and RM002 for biosynthesis of branched-chain amino acids (left) and basic amino acids (bottom), and the pathways for biosynthesis of histidine and aromatic amino acids (top right). It is interesting to note that the so-called essential amino acids that cannot be synthesized in human and other organisms generally appear in these extensions. Furthermore, the bottom extension of basic amino acids appears to be most divergent containing multiple pathways for lysine biosynthesis and multiple gene sets for arginine biosynthesis.

Modules complete in this genome
* Valine/isoleucine biosynthesis, pyruvate => valine / 2-oxobutanoate => isoleucine (M00019)
* Serine biosynthesis, glycerate-3P => serine (M00020)
* Cysteine biosynthesis, serine => cysteine (M00021)
* Shikimate pathway, phosphoenolpyruvate + erythrose-4P => chorismate (M00022)
* Tryptophan biosynthesis, chorismate => tryptophan (M00023)
* Phenylalanine biosynthesis, chorismate => phenylpyruvate => phenylalanine (M00024)
* Tyrosine biosynthesis, chorismate => HPP => tyrosine (M00025)
* Histidine biosynthesis, PRPP => histidine (M00026)
* Cysteine biosynthesis, homocysteine + serine => cysteine (M00338)
* Citrate cycle, first carbon oxidation, oxaloacetate => 2-oxoglutarate (M00010)
* Glycolysis, core module involving three-carbon compounds (M00002)
* PRPP biosynthesis, ribose-5P => PRPP (M00005)
* Pentose phosphate pathway, non-oxidative phase, fructose-6P => ribose-5P (M00007)
* Proline biosynthesis, glutamate => proline (M00015)
* Lysine biosynthesis, succinyl-DAP pathway, aspartate => lysine (M00016)
* Threonine biosynthesis, aspartate => homoserine => threonine (M00018)
* Isoleucine biosynthesis, threonine => 2-oxobutanoate => isoleucine (M00570)
* Leucine biosynthesis, 2-oxoisovalerate => 2-oxoisocaproate (M00432)
* Arginine biosynthesis, ornithine => arginine (M00844)
